AGORA2 Escherichia coli PA24: Terpenoid backbone biosynthesis
Organism: Escherichia coli PA24
16 reactions and 9 genes.

1. 1-deoxy-D-xylulose 5-phosphate synthase, EC 4.1.3.37
   Glyceraldehyde 3-phosphate + H+ + Pyruvate -> CO2 + 1-deoxy-D-xylulose 5-phosphate  (cytosol)
   Genes: 1005499.3.518.peg

2. 1-deoxy-D-xylulose reductoisomerase, reversible, EC 1.1.1.267
   1-deoxy-D-xylulose 5-phosphate + H+ + NADPH <-> 2-C-methyl-D-erythritol 4-phosphate + NADP+  (cytosol)
   Genes: ECPA24_RS23810

3. 2-C-methyl-D-erythritol 4-phosphate cytidylyltransferase, EC 2.7.7.60
   2-C-methyl-D-erythritol 4-phosphate + CTP + H+ -> 4-(cytidine 5-diphospho)-2-C-methyl-D-erythritol + Diphosphate  (cytosol)
   Genes: ECPA24_RS08805

4. 4-(cytidine 5-diphospho)-2-C-methyl-D-erythritol kinase, EC 2.7.1.148
   4-(cytidine 5-diphospho)-2-C-methyl-D-erythritol + ATP -> 2-phospho-4-(cytidine 5-diphospho)-2-C-methyl-D-erythritol + ADP + H+  (cytosol)
   Genes: ECPA24_RS17220

5. 2-C-methyl-D-erythritol 2,4-cyclodiphosphate synthase, EC 4.6.1.12
   2-phospho-4-(cytidine 5-diphospho)-2-C-methyl-D-erythritol -> 2-C-methyl-D-erythritol 2,4-cyclodiphosphate + CMP  (cytosol)
   Genes: ECPA24_RS08810

6. 2C-methyl-D-erythritol 2,4 cyclodiphosphate dehydratase, EC 1.17.7.1
   2-C-methyl-D-erythritol 2,4-cyclodiphosphate + NADH -> 1-hydroxy-2-methyl-2-(E)-butenyl 4-diphosphate + H2O + NAD+  (cytosol)
   Genes: ECPA24_RS09805

7. 1-hydroxy-2-methyl-2-(E)-butenyl 4-diphosphate reductase (dmpp), EC 1.17.1.2
   1-hydroxy-2-methyl-2-(E)-butenyl 4-diphosphate + H+ + NADH -> Dimethylallyl diphosphate + H2O + NAD+  (cytosol)
   Genes: ECPA24_RS24505

8. 4-hydroxy-3-methylbut-2-enyl diphosphate reductase (NADP), reversible, EC 1.17.1.2
   1-hydroxy-2-methyl-2-(E)-butenyl 4-diphosphate + H+ + NADPH <-> Dimethylallyl diphosphate + H2O + NADP+  (cytosol)
   Genes: ECPA24_RS24505

9. 1-hydroxy-2-methyl-2-(E)-butenyl 4-diphosphate reductase (ipdp), EC 1.17.1.2
   1-hydroxy-2-methyl-2-(E)-butenyl 4-diphosphate + H+ + NADH -> H2O + Isopentenyl diphosphate + NAD+  (cytosol)
   Genes: ECPA24_RS24505

10. geranylgeranyltranstransferase, EC 2.5.1.81
   2-trans,6-trans,10-trans-geranylgeranyl diphosphate(3-) + Isopentenyl diphosphate -> all-trans-Pentaprenyl diphosphate + Diphosphate  (cytosol)
   Genes: ECPA24_RS06500

11. trans-pentaprenyltranstransferase, EC 2.5.1.90
   Isopentenyl diphosphate + all-trans-Pentaprenyl diphosphate -> all-trans-Hexaprenyl diphosphate + Diphosphate  (cytosol)
   Genes: ECPA24_RS06500

12. trans-hexaprenyltranstransferase, EC 2.5.1.30
   all-trans-Hexaprenyl diphosphate + Isopentenyl diphosphate -> all-trans-Heptaprenyl diphosphate + Diphosphate  (cytosol)
   Genes: ECPA24_RS06500

13. all-trans-Heptaprenyltransferase, EC 2.5.1.90
   all-trans-Heptaprenyl diphosphate + Isopentenyl diphosphate -> all-trans-Octaprenyl diphosphate + Diphosphate  (cytosol)
   Genes: ECPA24_RS06500

14. prenyl transferase, EC 2.5.1.30
   Farnesyl diphosphate + 4 Isopentenyl diphosphate -> all-trans-Heptaprenyl diphosphate + 4 Diphosphate  (cytosol)

15. isopentenyl-diphosphateNAD(P)+ oxidoreductase, EC 1.17.1.2
   1-hydroxy-2-methyl-2-(E)-butenyl 4-diphosphate + H+ + NADPH -> H2O + Isopentenyl diphosphate + NADP+  (cytosol)
   Genes: ECPA24_RS24505

16. solanesyl-diphosphate:4-hydroxybenzoate nonaprenyltransferase
   4-hydroxybenzoate + all-trans-Nonaprenyl diphosphate; solanesyl diphosphate <-> Nonaprenyl-4-hydroxybenzoate + Diphosphate  (cytosol)
   Genes: ECPA24_RS02080